FNEB7-bin-1 (celawson87/reverseEcology): Geraniol degradation
Organism: an organism or community that the file does not name
3 reactions and 1 gene.
The model file names no subsystems; reactions are grouped by the subsystem or pathway that their identifiers have in BiGG, VMH, KEGG or MetaCyc, so a group may be only a fragment of its pathway.

1. rxn07875 (rxn07875_c), EC 1.2.1.-, 1.2.1.86
   H2O + NAD + Geranial <-> NADH + 2 H+ + Geranic acid  (cytosol)
   Genes: FNEB7-bin-1_CDS_2115

2. rxn07876 (rxn07876_c), EC 1.2.1.-
   H2O + NAD + (R)-(+)-Citronellal <-> NADH + 2 H+ + Citronellate  (cytosol)
   Genes: FNEB7-bin-1_CDS_2115

3. rxn07885 (rxn07885_c), EC 1.2.1.-
   H2O + NAD + (S)-(-)-Citronellal <-> NADH + 2 H+ + Citronellate  (cytosol)
   Genes: FNEB7-bin-1_CDS_2115